Pyrimidine synthesis in Oribacterium sinus F0268
Subsystem of AGORA 1.03 Oribacterium sinus F0268, a genome-scale metabolic model of Oribacterium sinus F0268. It holds 23 reactions and 16 genes.

- L-aspartate(1-) + Carbamoyl phosphate → N-Carbamoyl-L-aspartate + H+ + phosphate in the cytosol. aspartate carbamoyltransferase (EC 2.1.3.2), encoded by 585501.3.peg.854.
- (S)-dihydroorotate + H2O ⇌ N-Carbamoyl-L-aspartate + H+ in the cytosol. Dihydroorotase (EC 3.5.2.3), encoded by 585501.3.peg.859.
- ATP + L-glutamine + H2O + UTP → ADP + CTP + L-glutamate(1-) + 2 H+ + phosphate in the cytosol. CTP Synthase (Glutamine) (EC 6.3.4.2), no gene assigned.
- (S)-dihydroorotate + Ubiquinone-8 → Orotate + Ubiquinol-8 in the cytosol. dihydoorotic acid dehydrogenase (quinone8), encoded by 585501.3.peg.857 or 585501.3.peg.858.
- Orotate + 5-Phospho-alpha-D-ribose 1-diphosphate → Orotidine 5-phosphate + Diphosphate in the cytosol. Orotidine-5-phosphate pyrophosphate phosphoribosyltransferase, encoded by 585501.3.peg.855.
- H+ + Orotidine 5-phosphate → CO2 + UMP in the cytosol. Orotidine-5-Phosphate Decarboxylase (EC 4.1.1.23), encoded by 585501.3.peg.856.
- (S)-dihydroorotate + Menaquinone 8 → Menaquinol 8 + Orotate in the cytosol. dihydroorotic acid (menaquinone-8), encoded by 585501.3.peg.857 or 585501.3.peg.858.
- GTP + Thymidine → dTMP + GDP + H+ in the cytosol. thymidine kinase GTPThymidine, no gene assigned.
- ATP + Uridine → ADP + H+ + UMP in the cytosol. Uridine Kinase (ATP:Uridine) (EC 2.7.1.213, 2.7.1.48), encoded by g.2530.peg.1758 or g.2530.peg.480.
- Cytidine + dCTP → CMP + dCDP + H+ in the cytosol. cytidine kinase (dCTP:Cytidine), encoded by g.2530.peg.480.
- Cytidine + dUTP → CMP + dUDP + H+ in the cytosol. cytidine kinase (dUTP:Cytidine), encoded by g.2530.peg.480.
- Cytidine + dATP → CMP + dADP + H+ in the cytosol. cytidine kinase (dATP:Cytidine), encoded by g.2530.peg.480.
- Cytidine + dGTP → CMP + dGDP + H+ in the cytosol. cytidine kinase (dGTP:Cytidine), encoded by g.2530.peg.480.
- Cytidine + dTTP → CMP + dTDP + H+ in the cytosol. cytidine kinase (dTTP:Cytidine), encoded by g.2530.peg.480.
- GTP + Uridine → GDP + H+ + UMP in the cytosol. uridine kinase (GTP:Uridine) (EC 2.7.1.48), encoded by g.2530.peg.1758 or g.2530.peg.480.
- ITP(3-) + Uridine → H+ + IDP(3-) + UMP in the cytosol. Urik3 (EC 2.7.1.48), encoded by g.2530.peg.1758 or g.2530.peg.480.
- Uridine + UTP → H+ + UDP + UMP in the cytosol. uridine kinase (UTP:Uridine), encoded by g.2530.peg.480.
- dCTP + Uridine → dCDP + H+ + UMP in the cytosol. uridine kinase (dCTP:Uridine), encoded by g.2530.peg.480.
- dUTP + Uridine → dUDP + H+ + UMP in the cytosol. uridine kinase (dUTP:Uridine), encoded by g.2530.peg.480.
- dATP + Uridine → dADP + H+ + UMP in the cytosol. uridine kinase (dATP:Uridine), encoded by g.2530.peg.480.
- dGTP + Uridine → dGDP + H+ + UMP in the cytosol. uridine kinase (dGTP:Uridine), encoded by g.2530.peg.480.
- dTTP + Uridine → dTDP + H+ + UMP in the cytosol. uridine kinase (dTTP:Uridine), encoded by g.2530.peg.480.
- alpha-D-Ribose 5-phosphate + uracil ⇌ H2O + Pseudouridine 5-phosphate in the cytosol. yUMP synthetase, encoded by ((g.2530.peg.1349 or g.2530.peg.67) and g.2530.peg.1861) or (g.2530.peg.1132 and unknown gene and (g.2530.peg.1050 or g.2530.peg.505) and g.2530.peg.1669 and g.2530.peg.16 and unknown gene).